# Metabolic pathways - Candidatus Blochmanniella chromaiodes (part 3 of 4)
KEGG pathway bchr01100
Organism: Candidatus Blochmanniella chromaiodes (Prokaryotes > Bacteria > Enterobacteria > Blochmanniella)
Projected from a reference pathway through KEGG orthologs, so not all of it need apply to this organism.

C5 isoprenoid biosynthesis, non-mevalonate pathway (module M00096, partly present)
4. 4-(Cytidine 5'-diphospho)-2-C-methyl-D-erythritol <=> 2-Phospho-4-(cytidine 5'-diphospho)-2-C-methyl-D-erythritol. 4-(Cytidine 5'-diphospho)-2-C-methyl-D-erythritol + ATP <=> 2-Phospho-4-(cytidine 5'-diphospho)-2-C-methyl-D-erythritol + ADP (R05634, EC 2.7.1.148). Catalysed by 4-diphosphocytidyl-2-C-methyl-D-erythritol kinase: ispE (BCHRO640_367).
5. 2-Phospho-4-(cytidine 5'-diphospho)-2-C-methyl-D-erythritol <=> 2-C-Methyl-D-erythritol 2,4-cyclodiphosphate. 2-Phospho-4-(cytidine 5'-diphospho)-2-C-methyl-D-erythritol <=> 2-C-Methyl-D-erythritol 2,4-cyclodiphosphate + CMP (R05637, EC 4.6.1.12). Catalysed by 2-C-methyl-D-erythritol 2,4-cyclodiphosphate synthase: ispF (BCHRO640_173).
6. 2-C-Methyl-D-erythritol 2,4-cyclodiphosphate <=> 1-Hydroxy-2-methyl-2-butenyl 4-diphosphate. 2-C-Methyl-D-erythritol 2,4-cyclodiphosphate + 2 Reduced ferredoxin <=> 1-Hydroxy-2-methyl-2-butenyl 4-diphosphate + H2O + 2 Oxidized ferredoxin (R08689, EC 1.17.7.1). Catalysed by (E)-4-hydroxy-3-methylbut-2-enyl-diphosphate synthase: ispG (BCHRO640_565). Alternatively: 1-Hydroxy-2-methyl-2-butenyl 4-diphosphate + H2O + Oxidized flavodoxin <=> 2-C-Methyl-D-erythritol 2,4-cyclodiphosphate + Reduced flavodoxin (R10859, EC 1.17.7.3). Catalysed by (E)-4-hydroxy-3-methylbut-2-enyl-diphosphate synthase: ispG.
7. 1-Hydroxy-2-methyl-2-butenyl 4-diphosphate <=> Isopentenyl diphosphate. 1-Hydroxy-2-methyl-2-butenyl 4-diphosphate + 2 Reduced ferredoxin + 2 H+ <=> Isopentenyl diphosphate + 2 Oxidized ferredoxin + H2O (R05884, EC 1.17.7.4). Catalysed by 4-hydroxy-3-methylbut-2-en-1-yl diphosphate reductase: ispH (BCHRO640_125).
8. Isopentenyl diphosphate <=> Dimethylallyl diphosphate. Reaction R01123. No gene is listed for this step.

Pimeloyl-ACP biosynthesis, BioC-BioH pathway, malonyl-ACP => pimeloyl-ACP (module M00572, partly present)
1. Malonyl-[acyl-carrier protein] <=> Malonyl-[acp] methyl ester. Reaction R09543. No gene is listed for this step.
2. Malonyl-[acp] methyl ester <=> 3-Ketoglutaryl-[acp] methyl ester. Malonyl-[acp] methyl ester + Malonyl-[acyl-carrier protein] <=> 3-Ketoglutaryl-[acp] methyl ester + CO2 + Acyl-carrier protein (R10115, EC 2.3.1.41). Catalysed by 3-oxoacyl-[acyl-carrier-protein] synthase I: fabB.
3. 3-Ketoglutaryl-[acp] methyl ester <=> 3-Hydroxyglutaryl-[acp] methyl ester. 3-Ketoglutaryl-[acp] methyl ester + NADPH + H+ <=> 3-Hydroxyglutaryl-[acp] methyl ester + NADP+ (R10116, EC 1.1.1.100). Catalysed by 3-oxoacyl-[acyl-carrier protein] reductase: fabG.
4. 3-Hydroxyglutaryl-[acp] methyl ester <=> Enoylglutaryl-[acp] methyl ester. 3-Hydroxyglutaryl-[acp] methyl ester <=> Enoylglutaryl-[acp] methyl ester + H2O (R10117, EC 4.2.1.59). Catalysed by 3-hydroxyacyl-[acyl-carrier-protein] dehydratase: fabZ.
5. Enoylglutaryl-[acp] methyl ester <=> Glutaryl-[acp] methyl ester. Enoylglutaryl-[acp] methyl ester + NADPH + H+ <=> Glutaryl-[acp] methyl ester + NADP+ (R10118, EC 1.3.1.10). Catalysed by enoyl-[acyl-carrier protein] reductase I: fabI.
6. Glutaryl-[acp] methyl ester <=> 3-Ketopimeloyl-[acp] methyl ester. Glutaryl-[acp] methyl ester + Malonyl-[acyl-carrier protein] <=> 3-Ketopimeloyl-[acp] methyl ester + CO2 + Acyl-carrier protein (R10119, EC 2.3.1.41). Catalysed by 3-oxoacyl-[acyl-carrier-protein] synthase I: fabB.
7. 3-Ketopimeloyl-[acp] methyl ester <=> 3-Hydroxypimeloyl-[acp] methyl ester. 3-Ketopimeloyl-[acp] methyl ester + NADPH + H+ <=> 3-Hydroxypimeloyl-[acp] methyl ester + NADP+ (R10120, EC 1.1.1.100). Catalysed by 3-oxoacyl-[acyl-carrier protein] reductase: fabG.
8. 3-Hydroxypimeloyl-[acp] methyl ester <=> Enoylpimeloyl-[acp] methyl ester. 3-Hydroxypimeloyl-[acp] methyl ester <=> Enoylpimeloyl-[acp] methyl ester + H2O (R10121, EC 4.2.1.59). Catalysed by 3-hydroxyacyl-[acyl-carrier-protein] dehydratase: fabZ.
9. Enoylpimeloyl-[acp] methyl ester <=> Pimeloyl-[acyl-carrier protein] methyl ester. Enoylpimeloyl-[acp] methyl ester + NADPH + H+ <=> Pimeloyl-[acyl-carrier protein] methyl ester + NADP+ (R10122, EC 1.3.1.10). Catalysed by enoyl-[acyl-carrier protein] reductase I: fabI.
10. Pimeloyl-[acyl-carrier protein] methyl ester <=> Pimeloyl-[acyl-carrier protein]. Reaction R09725. No gene is listed for this step.

Pyridoxal phosphate biosynthesis, erythrose-4P => pyridoxal-P (module M00124, partly present)
1. D-Erythrose 4-phosphate <=> 4-Phospho-D-erythronate. Reaction R01825. No gene is listed for this step.
2. 4-Phospho-D-erythronate <=> 2-Oxo-3-hydroxy-4-phosphobutanoate. 4-Phospho-D-erythronate + NAD+ <=> 2-Oxo-3-hydroxy-4-phosphobutanoate + NADH + H+ (R04210, EC 1.1.1.290). Catalysed by erythronate-4-phosphate dehydrogenase: pdxB (BCHRO640_528).
3. 2-Oxo-3-hydroxy-4-phosphobutanoate <=> O-Phospho-4-hydroxy-L-threonine. O-Phospho-4-hydroxy-L-threonine + 2-Oxoglutarate <=> 2-Oxo-3-hydroxy-4-phosphobutanoate + L-Glutamate (R05085, EC 2.6.1.52). Catalysed by phosphoserine aminotransferase: serC (BCHRO640_405).
4. O-Phospho-4-hydroxy-L-threonine <=> 2-Amino-3-oxo-4-phosphonooxybutyrate. O-Phospho-4-hydroxy-L-threonine + NAD+ <=> 2-Amino-3-oxo-4-phosphonooxybutyrate + NADH + H+ (R05681, EC 1.1.1.262). Catalysed by 4-hydroxythreonine-4-phosphate dehydrogenase: pdxA (BCHRO640_132).
5. 2-Amino-3-oxo-4-phosphonooxybutyrate <=> 3-Amino-2-oxopropyl phosphate. 2-Amino-3-oxo-4-phosphonooxybutyrate <=> 3-Amino-2-oxopropyl phosphate + CO2 (R07406, EC 1.1.1.262). Catalysed by 4-hydroxythreonine-4-phosphate dehydrogenase: pdxA.
6. 3-Amino-2-oxopropyl phosphate <=> Pyridoxine phosphate. 3-Amino-2-oxopropyl phosphate + 1-Deoxy-D-xylulose 5-phosphate <=> Pyridoxine phosphate + Orthophosphate + 2 H2O (R05838, EC 2.6.99.2). Catalysed by pyridoxine 5-phosphate synthase: pdxJ (BCHRO640_574).
7. Pyridoxine phosphate <=> Pyridoxal phosphate. Pyridoxine phosphate + Oxygen <=> Hydrogen peroxide + Pyridoxal phosphate (R00278, EC 1.4.3.5). Catalysed by pyridoxamine 5'-phosphate oxidase: pdxH (BCHRO640_392).

UDP-MurNAc biosynthesis, Fru-6P => UDP-MurNAc (module M00995, partly present)
1. D-Fructose 6-phosphate <=> D-Glucosamine 6-phosphate. Reaction R00768. No gene is listed for this step.
2. D-Glucosamine 6-phosphate <=> alpha-D-Glucosamine 1-phosphate. alpha-D-Glucosamine 1-phosphate <=> D-Glucosamine 6-phosphate (R02060, EC 5.4.2.10). Catalysed by phosphoglucosamine mutase: glmM (BCHRO640_104).
3. alpha-D-Glucosamine 1-phosphate <=> N-Acetyl-alpha-D-glucosamine 1-phosphate. Acetyl-CoA + alpha-D-Glucosamine 1-phosphate <=> CoA + N-Acetyl-alpha-D-glucosamine 1-phosphate (R05332, EC 2.3.1.157). Catalysed by bifunctional UDP-N-acetylglucosamine pyrophosphorylase / glucosamine-1-phosphate N-acetyltransferase: glmU (BCHRO640_010).
4. N-Acetyl-alpha-D-glucosamine 1-phosphate <=> UDP-N-acetyl-alpha-D-glucosamine. UTP + N-Acetyl-alpha-D-glucosamine 1-phosphate <=> Diphosphate + UDP-N-acetyl-alpha-D-glucosamine (R00416, EC 2.7.7.23). Catalysed by bifunctional UDP-N-acetylglucosamine pyrophosphorylase / glucosamine-1-phosphate N-acetyltransferase: glmU.
5. UDP-N-acetyl-alpha-D-glucosamine <=> UDP-N-acetyl-3-(1-carboxyvinyl)-D-glucosamine. Phosphoenolpyruvate + UDP-N-acetyl-alpha-D-glucosamine <=> UDP-N-acetyl-3-(1-carboxyvinyl)-D-glucosamine + Orthophosphate (R00660, EC 2.5.1.7). Catalysed by UDP-N-acetylglucosamine 1-carboxyvinyltransferase: murA (BCHRO640_048).
6. UDP-N-acetyl-3-(1-carboxyvinyl)-D-glucosamine <=> UDP-N-acetylmuramate. UDP-N-acetylmuramate + NAD+ <=> UDP-N-acetyl-3-(1-carboxyvinyl)-D-glucosamine + NADH + H+ (R03191, EC 1.3.1.98). Catalysed by UDP-N-acetylmuramate dehydrogenase: murB (BCHRO640_191). Alternatively: UDP-N-acetylmuramate + NADP+ <=> UDP-N-acetyl-3-(1-carboxyvinyl)-D-glucosamine + NADPH + H+ (R03192, EC 1.3.1.98). Catalysed by UDP-N-acetylmuramate dehydrogenase: murB.

Siroheme biosynthesis, glutamyl-tRNA => siroheme (module M00846, partly present)
1. L-Glutamyl-tRNA(Glu) <=> (S)-4-Amino-5-oxopentanoate. Reaction R04109. No gene is listed for this step.
2. (S)-4-Amino-5-oxopentanoate <=> 5-Aminolevulinate. Reaction R02272. No gene is listed for this step.
3. 5-Aminolevulinate <=> Porphobilinogen. Reaction R00036. No gene is listed for this step.
4. Porphobilinogen <=> Hydroxymethylbilane. 4 Porphobilinogen + H2O <=> Hydroxymethylbilane + 4 Ammonia (R00084, EC 2.5.1.61). Catalysed by hydroxymethylbilane synthase: hemC (BCHRO640_622).
5. Hydroxymethylbilane <=> Uroporphyrinogen III. Hydroxymethylbilane <=> Uroporphyrinogen III + H2O (R03165, EC 4.2.1.75). Catalysed by uroporphyrinogen-III synthase: hemD (BCHRO640_624).
6. Uroporphyrinogen III <=> Precorrin 2. 2 S-Adenosyl-L-methionine + Uroporphyrinogen III <=> 2 S-Adenosyl-L-homocysteine + Precorrin 2 (R03194, EC 2.1.1.107). Catalysed by uroporphyrin-III C-methyltransferase / precorrin-2 dehydrogenase / sirohydrochlorin ferrochelatase: cysG (BCHRO640_167).
7. Precorrin 2 <=> Sirohydrochlorin. Precorrin 2 + NAD+ <=> Sirohydrochlorin + NADH + H+ (R03947, EC 1.3.1.76). Catalysed by uroporphyrin-III C-methyltransferase / precorrin-2 dehydrogenase / sirohydrochlorin ferrochelatase: cysG.
8. Sirohydrochlorin <=> Siroheme. Siroheme + 2 H+ <=> Fe2+ + Sirohydrochlorin (R02864, EC 4.99.1.4). Catalysed by uroporphyrin-III C-methyltransferase / precorrin-2 dehydrogenase / sirohydrochlorin ferrochelatase: cysG.

Pyrimidine deoxyribonucleotide biosynthesis, UDP => dTTP (module M00938, partly present)
1. UDP <=> dUDP. Reaction R02018 (nrdA, nrdB), as in step 7 of module M00053.
2. dUDP <=> dUTP. Reaction R02331 (ndk), as in step 8 of module M00053.
3. dUTP <=> dUMP. dUTP + H2O <=> dUMP + Diphosphate (R02100, EC 3.6.1.23). Catalysed by dUTP diphosphatase: dut (BCHRO640_660).
4. dUMP <=> dTMP. Reaction R02101 or R06613. No gene is listed for this step.
5. dTMP <=> dTDP. ATP + dTMP <=> ADP + dTDP (R02094, EC 2.7.4.9). Catalysed by dTMP kinase: tmk (BCHRO640_424).
6. dTDP <=> dTTP. ATP + dTDP <=> ADP + dTTP (R02093, EC 2.7.4.6). Catalysed by nucleoside-diphosphate kinase: ndk.

Phenylalanine biosynthesis, chorismate => phenylpyruvate => phenylalanine (module M00024, partly present)
1. Chorismate <=> Prephenate (R01715, EC 5.4.99.5). Catalysed by chorismate mutase / prephenate dehydratase: pheA (BCHRO640_186); chorismate mutase / prephenate dehydrogenase: tyrA (BCHRO640_185).
2. Prephenate <=> Phenylpyruvate. Prephenate <=> Phenylpyruvate + H2O + CO2 (R01373, EC 4.2.1.51). Catalysed by chorismate mutase / prephenate dehydratase: pheA.
3. Phenylpyruvate <=> L-Phenylalanine. L-Phenylalanine + 2-Oxoglutarate <=> Phenylpyruvate + L-Glutamate (R00694, EC 2.6.1.1, 2.6.1.9). Catalysed by aspartate aminotransferase: aspC (BCHRO640_446); histidinol-phosphate aminotransferase: hisC.

Tyrosine biosynthesis, chorismate => HPP => tyrosine (module M00025, partly present)
1. Chorismate <=> Prephenate. Reaction R01715 (pheA, tyrA), as in step 1 of module M00024.
2. Prephenate <=> 3-(4-Hydroxyphenyl)pyruvate. Prephenate + NAD+ <=> 3-(4-Hydroxyphenyl)pyruvate + CO2 + NADH + H+ (R01728, EC 1.3.1.12). Catalysed by chorismate mutase / prephenate dehydrogenase: tyrA.
3. 3-(4-Hydroxyphenyl)pyruvate <=> L-Tyrosine. L-Tyrosine + 2-Oxoglutarate <=> 3-(4-Hydroxyphenyl)pyruvate + L-Glutamate (R00734, EC 2.6.1.1, 2.6.1.9). Catalysed by aspartate aminotransferase: aspC; histidinol-phosphate aminotransferase: hisC.

C1-unit interconversion, prokaryotes (module M00140, partly present)
1. Tetrahydrofolate <=> 5,10-Methylenetetrahydrofolate. 5,10-Methylenetetrahydrofolate + Glycine + H2O <=> Tetrahydrofolate + L-Serine (R00945, EC 2.1.2.1). Catalysed by glycine hydroxymethyltransferase: glyA (BCHRO640_571).
2. 5,10-Methylenetetrahydrofolate <=> 5,10-Methenyltetrahydrofolate. 5,10-Methylenetetrahydrofolate + NADP+ <=> 5,10-Methenyltetrahydrofolate + NADPH (R01220, EC 1.5.1.5). Catalysed by methylenetetrahydrofolate dehydrogenase (NADP+) / methenyltetrahydrofolate cyclohydrolase: folD (BCHRO640_322).
3. 5,10-Methenyltetrahydrofolate <=> 10-Formyltetrahydrofolate. 5,10-Methenyltetrahydrofolate + H2O <=> 10-Formyltetrahydrofolate + H+ (R01655, EC 3.5.4.9). Catalysed by methylenetetrahydrofolate dehydrogenase (NADP+) / methenyltetrahydrofolate cyclohydrolase: folD.
4. 10-Formyltetrahydrofolate <=> Tetrahydrofolate. Reaction R00943. No gene is listed for this step.

Isoleucine biosynthesis, pyruvate => 2-oxobutanoate (module M00535, partly present)
1. Pyruvate <=> (R)-2-Methylmalate. Reaction R07399. No gene is listed for this step.
2. (R)-2-Methylmalate <=> 2-Methylmaleate. (R)-2-Methylmalate <=> 2-Methylmaleate + H2O (R03896, EC 4.2.1.35). Catalysed by 3-isopropylmalate/(R)-2-methylmalate dehydratase large subunit: leuC; 3-isopropylmalate/(R)-2-methylmalate dehydratase small subunit: leuD.
3. 2-Methylmaleate <=> D-erythro-3-Methylmalate. 2-Methylmaleate + H2O <=> D-erythro-3-Methylmalate (R03898, EC 4.2.1.35). Catalysed by 3-isopropylmalate/(R)-2-methylmalate dehydratase large subunit: leuC; 3-isopropylmalate/(R)-2-methylmalate dehydratase small subunit: leuD.
4. D-erythro-3-Methylmalate <=> 2-Oxobutanoate. 2-Oxobutanoate + CO2 + NADH + H+ <=> D-erythro-3-Methylmalate + NAD+ (R00994, EC 1.1.1.85). Catalysed by 3-isopropylmalate dehydrogenase: leuB.

Ornithine-ammonia cycle (module M00978, partly present)
1. Ammonia <=> L-Glutamine. ATP + L-Glutamate + Ammonia <=> ADP + Orthophosphate + L-Glutamine (R00253, EC 6.3.1.2). Catalysed by glutamine synthetase: glnA (BCHRO640_666).
2. L-Glutamine <=> Carbamoyl phosphate. 2 ATP + L-Glutamine + HCO3- + H2O <=> 2 ADP + Orthophosphate + L-Glutamate + Carbamoyl phosphate (R00575, EC 6.3.5.5). Catalysed by carbamoyl-phosphate synthase large subunit: carB (BCHRO640_128); carbamoyl-phosphate synthase small subunit: carA (BCHRO640_127).
3. Carbamoyl phosphate <=> L-Citrulline. Carbamoyl phosphate + L-Ornithine <=> Orthophosphate + L-Citrulline (R01398, EC 2.1.3.3). Catalysed by ornithine carbamoyltransferase: argI (BCHRO640_032).
4. L-Citrulline <=> N-(L-Arginino)succinate. Reaction R01954. No gene is listed for this step.
5. N-(L-Arginino)succinate <=> L-Arginine. Reaction R01086. No gene is listed for this step.
6. L-Arginine <=> CO2 + Ammonia. Reaction R13308. No gene is listed for this step.

C10-C20 isoprenoid biosynthesis, bacteria (module M00364, partly present)
1. Dimethylallyl diphosphate + Isopentenyl diphosphate <=> Geranyl diphosphate. Dimethylallyl diphosphate + Isopentenyl diphosphate <=> Diphosphate + Geranyl diphosphate (R01658, EC 2.5.1.1). Catalysed by farnesyl diphosphate synthase: ispA (BCHRO640_249).
2. Geranyl diphosphate + Isopentenyl diphosphate <=> trans,trans-Farnesyl diphosphate. Geranyl diphosphate + Isopentenyl diphosphate <=> Diphosphate + trans,trans-Farnesyl diphosphate (R02003, EC 2.5.1.10). Catalysed by farnesyl diphosphate synthase: ispA.
3. trans,trans-Farnesyl diphosphate + Isopentenyl diphosphate <=> Geranylgeranyl diphosphate. Reaction R02061. No gene is listed for this step.

CMP-KDO biosynthesis, ribulose-5P => CMP-KDO (module M00063, partly present)
1. D-Ribulose 5-phosphate <=> D-Arabinose 5-phosphate. Reaction R01530. No gene is listed for this step.
2. D-Arabinose 5-phosphate <=> 3-Deoxy-D-manno-octulosonate 8-phosphate. 3-Deoxy-D-manno-octulosonate 8-phosphate + Orthophosphate <=> Phosphoenolpyruvate + D-Arabinose 5-phosphate + H2O (R03254, EC 2.5.1.55). Catalysed by 2-dehydro-3-deoxyphosphooctonate aldolase (KDO 8-P synthase): kdsA (BCHRO640_371).
3. 3-Deoxy-D-manno-octulosonate 8-phosphate <=> 3-Deoxy-D-manno-octulosonate. Reaction R03350. No gene is listed for this step.
4. 3-Deoxy-D-manno-octulosonate <=> CMP-3-deoxy-D-manno-octulosonate. CTP + 3-Deoxy-D-manno-octulosonate <=> Diphosphate + CMP-3-deoxy-D-manno-octulosonate (R03351, EC 2.7.7.38). Catalysed by 3-deoxy-manno-octulosonate cytidylyltransferase (CMP-KDO synthetase): kdsB (BCHRO640_398).

GDP-DDmanHep biosynthesis, sedoheptulose-7P => GDP-DDmanHep (module M01028, partly present)
1. Sedoheptulose 7-phosphate <=> D-glycero-alpha-D-manno-Heptose 7-phosphate (R09769, EC 5.3.1.28). Catalysed by D-sedoheptulose 7-phosphate isomerase: gmhA.
2. D-glycero-alpha-D-manno-Heptose 7-phosphate <=> D-glycero-alpha-D-manno-Heptose 1,7-bisphosphate. Reaction R09770. No gene is listed for this step.
3. D-glycero-alpha-D-manno-Heptose 1,7-bisphosphate <=> D-glycero-alpha-D-manno-Heptose 1-phosphate. D-glycero-alpha-D-manno-Heptose 1,7-bisphosphate + H2O <=> D-glycero-alpha-D-manno-Heptose 1-phosphate + Orthophosphate (R09771, EC 3.1.3.83). Catalysed by D-glycero-D-manno-heptose 1,7-bisphosphate phosphatase: gmhB.
4. D-glycero-alpha-D-manno-Heptose 1-phosphate <=> GDP-D-glycero-alpha-D-manno-heptose. Reaction R09772. No gene is listed for this step.

Further reactions
  L-Methionine <=> S-Adenosyl-L-methionine. Orthophosphate + Diphosphate + S-Adenosyl-L-methionine <=> ATP + L-Methionine + H2O (R00177, EC 2.5.1.6). Catalysed by S-adenosylmethionine synthetase: metK (BCHRO640_265).
  1-(5'-Phosphoribosyl)-5-amino-4-(N-succinocarboxamide)-imidazole <=> 1-(5'-Phosphoribosyl)-5-amino-4-imidazolecarboxamide. 1-(5'-Phosphoribosyl)-5-amino-4-(N-succinocarboxamide)-imidazole <=> Fumarate + 1-(5'-Phosphoribosyl)-5-amino-4-imidazolecarboxamide (R04559, EC 4.3.2.2). Catalysed by adenylosuccinate lyase: purB.
  1-(5'-Phosphoribosyl)-5-amino-4-imidazolecarboxamide <=> 1-(5'-Phosphoribosyl)-5-formamido-4-imidazolecarboxamide. 10-Formyltetrahydrofolate + 1-(5'-Phosphoribosyl)-5-amino-4-imidazolecarboxamide <=> Tetrahydrofolate + 1-(5'-Phosphoribosyl)-5-formamido-4-imidazolecarboxamide (R04560, EC 2.1.2.3). Catalysed by phosphoribosylaminoimidazolecarboxamide formyltransferase / IMP cyclohydrolase: purH (BCHRO640_591).
  1-(5'-Phosphoribosyl)-5-formamido-4-imidazolecarboxamide <=> IMP. IMP + H2O <=> 1-(5'-Phosphoribosyl)-5-formamido-4-imidazolecarboxamide (R01127, EC 3.5.4.10). Catalysed by phosphoribosylaminoimidazolecarboxamide formyltransferase / IMP cyclohydrolase: purH.
  trans-Anhydromevalonate 5-phosphate <=> Isopentenyl phosphate. trans-Anhydromevalonate 5-phosphate <=> Isopentenyl phosphate + CO2 (R12895, EC 4.1.1.126). Catalysed by flavin prenyltransferase: ubiX.
  D-Fructose 6-phosphate <=> D-Fructose 1,6-bisphosphate. ATP + D-Fructose 6-phosphate <=> ADP + D-Fructose 1,6-bisphosphate (R00756, EC 2.7.1.11). Catalysed by 6-phosphofructokinase 1: pfkA (BCHRO640_646).
  L-Glutamate <=> L-Glutamyl-tRNA(Glu). tRNA(Glu) + L-Glutamate + ATP <=> L-Glutamyl-tRNA(Glu) + Diphosphate + AMP (R05578, EC 6.1.1.17). Catalysed by glutamyl-tRNA synthetase: gltX (BCHRO640_536).
  Glycine <=> Ammonia. Glycine + Tetrahydrofolate + NAD+ <=> 5,10-Methylenetetrahydrofolate + Ammonia + CO2 + NADH + H+ (R01221, EC 1.4.1.27). Catalysed by dihydrolipoyl dehydrogenase: lpdA.
  Uridine <=> alpha-D-Ribose 1-phosphate. Uridine + Orthophosphate <=> Uracil + alpha-D-Ribose 1-phosphate (R01876, EC 2.4.2.3). Catalysed by uridine phosphorylase: udp (BCHRO640_674).
  Adenylyl-[sulfur-carrier protein] <=> Thiocarboxy-[sulfur-carrier protein]. [Enzyme]-S-sulfanylcysteine + Adenylyl-[sulfur-carrier protein] + Reduced acceptor <=> AMP + Thiocarboxy-[sulfur-carrier protein] + [Enzyme]-cysteine + Acceptor (R07461, EC 2.8.1.4). Catalysed by tRNA uracil 4-sulfurtransferase: thiI (BCHRO640_250).
  Demethylmenaquinol <=> Menaquinol. Demethylmenaquinol + S-Adenosyl-L-methionine <=> Menaquinol + S-Adenosyl-L-homocysteine (R09736, EC 2.1.1.163). Catalysed by demethylmenaquinone methyltransferase / 2-methoxy-6-polyprenyl-1,4-benzoquinol methylase: ubiE.
  L-Leucine <=> 4-Methyl-2-oxopentanoate. L-Leucine + 2-Oxoglutarate <=> 4-Methyl-2-oxopentanoate + L-Glutamate (R01090, EC 2.6.1.42). Catalysed by branched-chain amino acid aminotransferase: ilvE.
  Oxaloacetate <=> L-Aspartate. L-Aspartate + 2-Oxoglutarate <=> Oxaloacetate + L-Glutamate (R00355, EC 2.6.1.1). Catalysed by aspartate aminotransferase: aspC.
  Anthraniloyl-CoA <=> 2-Methylquinolin-4-ol. Anthraniloyl-CoA + 2 Malonyl-CoA <=> 2-Methylquinolin-4-ol + 3 CO2 + 3 CoA (R12049, EC 2.3.1.-). Catalysed by acyl carrier protein: acpP (BCHRO640_426).
  Indoleglycerol phosphate <=> Indole. Indoleglycerol phosphate <=> Indole + D-Glyceraldehyde 3-phosphate (R02340, EC 4.2.1.20). Catalysed by tryptophan synthase alpha chain: trpA; tryptophan synthase beta chain: trpB.
  5,10-Methylenetetrahydrofolate <=> 5-Methyltetrahydrofolate. 5-Methyltetrahydrofolate + NAD+ <=> 5,10-Methylenetetrahydrofolate + NADH + H+ (R07168, EC 1.5.1.54). Catalysed by methylenetetrahydrofolate reductase (NADH): metF (BCHRO640_641).
  L-Threonine <=> 2-Oxobutanoate. L-Threonine <=> 2-Oxobutanoate + Ammonia (R00996, EC 4.3.1.19). Catalysed by threonine dehydratase: ilvA (BCHRO640_632).
  O-Phospho-L-homoserine <=> L-Threonine. O-Phospho-L-homoserine + H2O <=> L-Threonine + Orthophosphate (R01466, EC 4.2.3.1). Catalysed by threonine synthase: thrC (BCHRO640_118).
  L-Serine <=> Pyruvate. L-Serine <=> Pyruvate + Ammonia (R00220, EC 4.3.1.19). Catalysed by threonine dehydratase: ilvA.
  1D-myo-Inositol 3-phosphate <=> myo-Inositol. 1D-myo-Inositol 3-phosphate + H2O <=> myo-Inositol + Orthophosphate (R01187, EC 3.1.3.25). Catalysed by myo-inositol-1(or 4)-monophosphatase: suhB (BCHRO640_570).
  Agmatine <=> Putrescine. Agmatine + H2O <=> Putrescine + Urea (R01157, EC 3.5.3.11). Catalysed by agmatinase: speB (BCHRO640_267).
  Dihydrolipoylprotein <=> Lipoylprotein. Dihydrolipoylprotein + NAD+ <=> Lipoylprotein + NADH + H+ (R03815, EC 1.8.1.4). Catalysed by dihydrolipoyl dehydrogenase: lpdA.
  1-Acyl-sn-glycerol 3-phosphate <=> Phosphatidate. Phosphatidate + CoA <=> 1-Acyl-sn-glycerol 3-phosphate + Acyl-CoA (R02241, EC 2.3.1.51). Catalysed by 1-acyl-sn-glycerol-3-phosphate acyltransferase: plsC (BCHRO640_067).
  3-Phosphonooxypyruvate <=> O-Phospho-L-serine. O-Phospho-L-serine + 2-Oxoglutarate <=> 3-Phosphonooxypyruvate + L-Glutamate (R04173, EC 2.6.1.52). Catalysed by phosphoserine aminotransferase: serC.
  alpha-D-Glucose 6-phosphate <=> D-Glucose 1-phosphate. D-Glucose 1-phosphate <=> alpha-D-Glucose 6-phosphate (R00959, EC 5.4.2.2). Catalysed by phosphoglucomutase: pgm (BCHRO640_345).
  L-Arogenate <=> L-Phenylalanine. L-Arogenate <=> L-Phenylalanine + H2O + CO2 (R00691, EC 4.2.1.51). Catalysed by chorismate mutase / prephenate dehydratase: pheA.
  D-Glucose 1-phosphate <=> D-Glucose 6-phosphate (R08639, EC 5.4.2.2). Catalysed by phosphoglucomutase: pgm.
  Ubiquinone + NADH + H+ => Ubiquinol + NAD+. Ubiquinone + NADH + H+ + 4 H+ <=> Ubiquinol + NAD+ + 4 H+ (R11945, EC 7.1.1.2). Catalysed by NADH-quinone oxidoreductase subunit A: nuoA (BCHRO640_524); NADH-quinone oxidoreductase subunit B: nuoB (BCHRO640_523); NADH-quinone oxidoreductase subunit E: nuoE (BCHRO640_521); NADH-quinone oxidoreductase subunit F: nuoF (BCHRO640_520); NADH-quinone oxidoreductase subunit G: nuoG (BCHRO640_519); NADH-quinone oxidoreductase subunit H: nuoH (BCHRO640_518); NADH-quinone oxidoreductase subunit I: nuoI (BCHRO640_517); NADH-quinone oxidoreductase subunit J: nuoJ (BCHRO640_516); NADH-quinone oxidoreductase subunit K: nuoK (BCHRO640_515); NADH-quinone oxidoreductase subunit L: nuoL (BCHRO640_514); NADH-quinone oxidoreductase subunit M: nuoM (BCHRO640_513); NADH-quinone oxidoreductase subunit N: nuoN (BCHRO640_512); NADH-quinone oxidoreductase subunit C/D: nuoC (BCHRO640_522).
  D-Ribose 5-phosphate <=> 5-Phospho-alpha-D-ribose 1-diphosphate. ATP + D-Ribose 5-phosphate <=> AMP + 5-Phospho-alpha-D-ribose 1-diphosphate (R01049, EC 2.7.6.1). Catalysed by ribose-phosphate pyrophosphokinase: prs (BCHRO640_366).
  2-Oxoadipate <=> Glutaryl-CoA. 2-Oxoadipate + CoA + NAD+ <=> Glutaryl-CoA + CO2 + NADH + H+ (R01933, EC 1.2.1.-). Catalysed by dihydrolipoyl dehydrogenase: lpdA; 2-oxoglutarate dehydrogenase E2 component (dihydrolipoamide succinyltransferase): sucB.
  Malonyl-[acyl-carrier protein] + Hexadecanoyl-[acp] <=> 3-Oxostearoyl-[acp]. Hexadecanoyl-[acp] + Malonyl-[acyl-carrier protein] <=> 3-Oxostearoyl-[acp] + Acyl-carrier protein + CO2 (R07762, EC 2.3.1.41). Catalysed by 3-oxoacyl-[acyl-carrier-protein] synthase I: fabB.
  3-Oxostearoyl-[acp] <=> (3R)-3-Hydroxyoctadecanoyl-[acyl-carrier protein]. 3-Oxostearoyl-[acp] + NADPH + H+ <=> (3R)-3-Hydroxyoctadecanoyl-[acyl-carrier protein] + NADP+ (R07763, EC 1.1.1.100). Catalysed by 3-oxoacyl-[acyl-carrier protein] reductase: fabG.
  (3R)-3-Hydroxyoctadecanoyl-[acyl-carrier protein] <=> (2E)-Octadecenoyl-[acp]. (3R)-3-Hydroxyoctadecanoyl-[acyl-carrier protein] <=> (2E)-Octadecenoyl-[acp] + H2O (R07764, EC 2.3.1.-, 4.2.1.-). Catalysed by 3-hydroxyacyl-[acyl-carrier-protein] dehydratase: fabZ.
  (2E)-Octadecenoyl-[acp] <=> Octadecanoyl-[acyl-carrier protein]. (2E)-Octadecenoyl-[acp] + NADH + H+ <=> Octadecanoyl-[acyl-carrier protein] + NAD+ (R07765, EC 1.3.1.9). Catalysed by enoyl-[acyl-carrier protein] reductase I: fabI.
  Octanoic acid <=> [Lipoyl-carrier protein E2]-N6-octanoyl-L-lysine. ATP + Octanoic acid + Lipoyl-carrier protein E2 <=> [Lipoyl-carrier protein E2]-N6-octanoyl-L-lysine + AMP + Diphosphate (R12429, EC 6.3.1.20). Catalysed by lipoate---protein ligase: lplA (BCHRO640_379).
  CoA <=> Acyl-carrier protein. CoA + Apo-[acyl-carrier protein] <=> Adenosine 3',5'-bisphosphate + Acyl-carrier protein (R01625, EC 2.7.8.7). Catalysed by holo-[acyl-carrier protein] synthase: acpS (BCHRO640_573).
  L-Glutamate <=> L-Glutamine. L-Glutamine + H2O <=> L-Glutamate + Ammonia (R00256, EC 6.3.5.5). Catalysed by carbamoyl-phosphate synthase large subunit: carB; carbamoyl-phosphate synthase small subunit: carA.
  L-Glutamate <=> D-Glutamate (R00260, EC 5.1.1.3). Catalysed by glutamate racemase: murI (BCHRO640_640).
  (4R)-4-Hydroxy-2-oxoglutarate <=> L-erythro-4-Hydroxyglutamate. L-erythro-4-Hydroxyglutamate + 2-Oxoglutarate <=> (4R)-4-Hydroxy-2-oxoglutarate + L-Glutamate (R05052, EC 2.6.1.1). Catalysed by aspartate aminotransferase: aspC.
  Pyruvate <=> Acetyl-CoA. Pyruvate + CoA + NAD+ <=> Acetyl-CoA + CO2 + NADH + H+ (R00209, EC 1.2.1.104). Catalysed by pyruvate dehydrogenase E1 component: aceE (BCHRO640_159); dihydrolipoyl dehydrogenase: lpdA; pyruvate dehydrogenase E2 component (dihydrolipoyllysine-residue acetyltransferase): aceF (BCHRO640_158).
  Pyruvate <=> L-Cysteine. L-Cysteine + H2O <=> Hydrogen sulfide + Pyruvate + Ammonia (R00782, EC 4.4.1.13). Catalysed by cysteine-S-conjugate beta-lyase: metC.
  L-Cystine <=> Thiocysteine. L-Cystine + H2O <=> Pyruvate + Ammonia + Thiocysteine (R02408, EC 4.4.1.13). Catalysed by cysteine-S-conjugate beta-lyase: metC.
  L-Cysteate <=> 3-Sulfopyruvate. L-Cysteate + 2-Oxoglutarate <=> 3-Sulfopyruvate + L-Glutamate (R02433, EC 2.6.1.1). Catalysed by aspartate aminotransferase: aspC.
  D-Alanine <=> D-Alanyl-D-alanine. ATP + 2 D-Alanine <=> ADP + Orthophosphate + D-Alanyl-D-alanine (R01150, EC 6.3.2.4). Catalysed by D-alanine-D-alanine ligase: ddlA (BCHRO640_504).
